One subsystem of ZS_bin_11_pep (JianfengLiu1/Biohydrogen_GEMs_iMeta), a genome-scale metabolic model of an organism or community that the file does not name: 4 reactions and 2 genes.
The model file names no subsystems; reactions are grouped by the subsystem or pathway that their identifiers have in BiGG, VMH, KEGG or MetaCyc, so a group may be only a fragment of its pathway.

- D-Galactose 6-phosphate <-> D-Tagatose 6-phosphate in the cytosol. Galactose-6-phosphate isomerase, encoded by ZS_bin_11_GM001115. MetaNetX MNXR99928.
- CTP + D-Tagatose 6-phosphate -> CDP + H+ + D-Tagatose 1,6-biphosphate in the cytosol. CT6PT, encoded by ZS_bin_11_GM001340.
- D-Tagatose 6-phosphate + UTP -> H+ + D-Tagatose 1,6-biphosphate + UDP in the cytosol. UT6PT, encoded by ZS_bin_11_GM001340.
- Alpha-D-Galactose 1-phosphate + H+ + UTP <-> Diphosphate + UDPgalactose in the cytosol. Galactose 1 phosphate uridylyltransferase (EC 2.7.7.10, 2.7.7.64), no gene assigned. Rhea 14209, 14210; KEGG R00502; MetaNetX MNXR100014.

Subsystem: Galactose metabolism